One subsystem of AGORA2 Streptococcus agalactiae GB00219, a genome-scale metabolic model of Streptococcus agalactiae GB00219, version 2.01: 18 reactions and 3 genes.

1. Chorismate pyruvate lyase, EC 4.1.3.40
   chorismate => 4-hydroxybenzoate + Pyruvate  (cytosol)
   MetaNetX MNXR1161

2. Hydroxybenzoate octaprenyltransferase, EC 2.5.1.39
   4-hydroxybenzoate + all-trans-Octaprenyl diphosphate => 3-Octaprenyl-4-hydroxybenzoate + Diphosphate  (cytosol)
   MetaNetX MNXR55621

3. Octaprenyl-hydroxybenzoate decarboxylase, EC 4.1.1.-
   3-Octaprenyl-4-hydroxybenzoate + proton => 2-Octaprenylphenol + Carbon dioxide  (cytosol)
   MetaNetX MNXR3978

4. 2-Octaprenylphenol hydroxylase (anaerobic)
   2-Octaprenylphenol + 2 ATP + 3 Water + Nicotinamide adenine dinucleotide => 2-Octaprenyl-6-hydroxyphenol + 2 ADP + 3 proton + Nicotinamide adenine dinucleotide - reduced + 2 hydrogenphosphate  (cytosol)
   MetaNetX MNXR3981

5. 2-octaprenyl-6-hydroxyphenol methylase, EC 2.1.1.222, 2.1.1.64
   2-Octaprenyl-6-hydroxyphenol + S-Adenosyl-L-methionine => 2-Octaprenyl-6-methoxyphenol + S-Adenosyl-L-homocysteine + proton  (cytosol)
   MetaNetX MNXR3953

6. 2-octaprenyl-6-methoxyphenol hydroxylase (anaerobic), EC 1.14.13.-
   2-Octaprenyl-6-methoxyphenol + 2 ATP + 3 Water + Nicotinamide adenine dinucleotide => 2-Octaprenyl-6-methoxy-1,4-benzoquinol + 2 ADP + 3 proton + Nicotinamide adenine dinucleotide - reduced + 2 hydrogenphosphate  (cytosol)

7. 2-Octaprenyl-6-methoxy-benzoquinol methylase, EC 2.1.1.201
   2-Octaprenyl-6-methoxy-1,4-benzoquinol + S-Adenosyl-L-methionine => 2-Octaprenyl-3-methyl-6-methoxy- 1,4-benzoquinol + S-Adenosyl-L-homocysteine + proton  (cytosol)
   MetaNetX MNXR69584

8. 2-Octaprenyl-3-methyl-6-methoxy-1,4-benzoquinol hydroxylase (anaerobic), EC 1.14.13.-
   2-Octaprenyl-3-methyl-6-methoxy- 1,4-benzoquinol + 2 ATP + 3 Water + Nicotinamide adenine dinucleotide => 2-Octaprenyl-3-methyl-5-hydroxy-6-methoxy-1,4-benzoquinol + 2 ADP + 3 proton + Nicotinamide adenine dinucleotide - reduced + 2 hydrogenphosphate  (cytosol)
   MetaNetX MNXR69587

9. 3-Dimethylubiquinonol 3-methyltransferase, EC 2.1.1.64
   2-Octaprenyl-3-methyl-5-hydroxy-6-methoxy-1,4-benzoquinol + S-Adenosyl-L-methionine => S-Adenosyl-L-homocysteine + proton + Ubiquinol-8  (cytosol)
   MetaNetX MNXR1632

10. S-adenosylmethione:2-demthylmenaquinone methyltransferase (menaquinone 7), reversed, EC 2.1.1.163
   S-Adenosyl-L-homocysteine + proton + Menaquinone 7 => 2-Demethylmenaquinone 7 + S-Adenosyl-L-methionine  (cytosol)
   MetaNetX MNXR81103

11. 1,4-dihydroxy-2-naphthoate polyprenyltransferase, EC 2.5.1.74
   2-Demethylmenaquinone 7 + Carbon dioxide + Nicotinamide adenine dinucleotide - reduced + Diphosphate => 1,4-Dihydroxy-2-naphthoate + all-trans-Heptaprenyl diphosphate + Nicotinamide adenine dinucleotide  (cytosol)
   MetaNetX MNXR79883

12. 1,4-dihydroxy-2-naphthoate octaprenyltransferase
   1,4-Dihydroxy-2-naphthoate + all-trans-Octaprenyl diphosphate => 2-Demethylmenaquinone 8 + Carbon dioxide + proton + Diphosphate  (cytosol)
   Genes: 1154908.3.654.peg

13. S-adenosylmethione:2-demthylmenaquinone methyltransferase (menaquinone 8)
   2-Demethylmenaquinone 8 + S-Adenosyl-L-methionine <=> S-Adenosyl-L-homocysteine + proton + Menaquinone 8  (cytosol)
   Genes: 1154908.3.476.peg or 1154908.3.478.peg
   MetaNetX MNXR68360

14. 2 succinyl 6 hydroxy 2 4 cyclohexadiene 1 carboxylate synthase, EC 4.2.99.20, 2.2.1.9
   2-Oxoglutarate + proton + Isochorismate <=> 2-Succinyl-6-hydroxy-2,4-cyclohexadiene-1-carboxylate + Carbon dioxide + Pyruvate  (cytosol)
   MetaNetX MNXR27537

15. O-succinylbenzoate-CoA synthase, EC 4.2.1.-
   2-Succinyl-6-hydroxy-2,4-cyclohexadiene-1-carboxylate => Water + o-Succinylbenzoate  (cytosol)
   MetaNetX MNXR4945

16. o-succinylbenzoate-CoA ligase, EC 6.2.1.26
   ATP + Coenzyme A + o-Succinylbenzoate => AMP + Diphosphate + O-Succinylbenzoyl-CoA  (cytosol)
   MetaNetX MNXR4944

17. naphthoate synthase, EC 4.1.3.36
   O-Succinylbenzoyl-CoA => Coenzyme A + 1,4-Dihydroxy-2-naphthoate  (cytosol)
   MetaNetX MNXR3857

18. isochorismate synthase, EC 5.4.99.6
   chorismate <=> Isochorismate  (cytosol)
   MetaNetX MNXR3070

Subsystem: Ubiquinone and other terpenoid-quinone biosynthesis